De Novo Triacylglycerol Biosynthesis TG(20:1(11Z)/14:0/24:1(15Z)) (SMP0022569, PW023444)

Organism: Homo sapiens
Category: Metabolite Pathway / Metabolic

Description
A triglyceride (TG, triacylglycerol, TAG, or triacylglyceride) is an ester derived from glycerol and three fatty acids. Triglycerides are the main constituents of body fat in humans and other animals, as well as vegetable fat. They are also present in the blood to enable the bidirectional transference of adipose fat and blood glucose from the liver, and are a major component of human skin oils. (Wikipedia) De novo biosynthesis of triglycerides is also known as the phosphatidic acid pathway, and it is mainly associated with the liver and adipose tissue. All membrane-localized enzymes are coloured dark green in the image. First, dihydroxyacetone phosphate (or glycerone phosphate) from glycolysis is used by the cytosolic enzyme glycerol-3-phosphate dehydrogenase [NAD(+)] to synthesize sn-glycerol 3-phosphate. Second, the mitochondrial outer membrane enzyme glycerol-3-phosphate acyltransferase esterifies an acyl-group to the sn-1 position of sn-glycerol 3-phosphate to form 1-acyl-sn-glycerol 3-phosphate (lysophosphatidic acid or LPA). The next three steps are localized to the endoplasmic reticulum membrane. The enzyme 1-acyl-sn-glycerol-3-phosphate acyltransferase converts LPA into phosphatidic acid (1,2-diacyl-sn-glycerol 3-phosphate) by esterifying an acyl-group to the sn-2 position of the glycerol backbone. Next, magnesium-dependent phosphatidate phosphatase catalyzes the conversion of phosphatidic acid into diacylglycerol. Last, the enzyme diacylglycerol O-acyltransferase synthesizes triacylglycerol from diacylglycerol and a fatty acyl-CoA.

Proteins
Glycerol-3-phosphate acyltransferase 1, mitochondrial (GPAM, Q9HCL2); Glycerol-3-phosphate dehydrogenase [NAD(+)], cytoplasmic (GPD1, P21695); 1-acyl-sn-glycerol-3-phosphate acyltransferase alpha (AGPAT1, Q99943); Diacylglycerol O-acyltransferase 1 (DGAT1, O75907); Phosphatidate phosphatase LPIN1 (LPIN1, Q14693)

Metabolites
Coenzyme A; DG(20:1(11Z)/14:0/0:0); Dihydroxyacetone phosphate; Glycerol 3-phosphate; Gondoyl-CoA; Hydrogen Ion; LPA(20:1(11Z)/0:0); NAD; NADH; Nervonoyl-CoA; PA(20:1(11Z)/14:0); Phosphate; TG(20:1(11Z)/14:0/24:1(15Z)); Tetradecanoyl-CoA; Water

Reactions and transport
1. NADH + Dihydroxyacetone phosphate + Hydrogen Ion => NAD + Glycerol 3-phosphate; enzyme: Glycerol-3-phosphate dehydrogenase [NAD(+)], cytoplasmic (GPD1)
2. Gondoyl-CoA + Glycerol 3-phosphate => Coenzyme A + LPA(20:1(11Z)/0:0); enzyme: Glycerol-3-phosphate acyltransferase 1, mitochondrial (GPAM)
3. LPA(20:1(11Z)/0:0) + Tetradecanoyl-CoA => Coenzyme A + PA(20:1(11Z)/14:0); enzyme: 1-acyl-sn-glycerol-3-phosphate acyltransferase alpha (AGPAT1)
4. Water + PA(20:1(11Z)/14:0) => DG(20:1(11Z)/14:0/0:0) + Phosphate; enzyme: Phosphatidate phosphatase LPIN1 (LPIN1)
5. Nervonoyl-CoA + DG(20:1(11Z)/14:0/0:0) => Coenzyme A + TG(20:1(11Z)/14:0/24:1(15Z)); enzyme: Diacylglycerol O-acyltransferase 1 (DGAT1)

Linked pathways
Glycolysis via Dihydroxyacetone phosphate

References
PMID 18238778, PMID 21873652, PMID 16214399, PMID 8944226, PMID 24549054, PMID 7772607, PMID 14702039, PMID 17974005